Xenobiotics metabolism in Escherichia coli KTE113
Subsystem of AGORA2 Escherichia coli KTE113, a genome-scale metabolic model of Escherichia coli KTE113, version 2.01. It holds 35 reactions and 41 genes.

reaction | equation | compartment | EC | gene rule | PMID
AMMCL: 2-Aryl-2-methylmalonate carboxy-lyase | 2-Aryl-2-methylmalonate + H+ <=> 2-Arylpropionate + CO2 | cytosol | - | WP_001283513.1 or WIE_RS10110 | -
APOR: alcophosphamide:NAD+ oxidoreductase | Aldophosphamide + H+ + NADH <=> Alcophosphamide + NAD+ | cytosol | - | WIE_RS03855 or WIE_RS18520 or WIE_RS02355 or WP_000737378.1 or WP_000234751.1 or WIE_RS20355 or WIE_RS14610 or WIE_RS22660 or WIE_RS15455 or WP_001058819.1 | -
CBZALDDH: 2-carboxybenzaldehyde dehydrogenase | H2O + NAD+ + o-Formylbenzoic acid <=> 2 H+ + NADH + Phthalate | cytosol | - | WP_000799949.1 or WIE_RS04680 or WP_001289178.1 | -
CHAOR: Cyclohexylamine:oxygen oxidoreductase (deaminating) | Cyclohexylamine + H2O + O2 => Cyclohexanone + Hydrogen peroxide + Ammonium | cytosol | - | WP_001094477.1 or WIE_RS09000 | -
CLPOR: cis-3-Chloro-2-propene-1-ol:NAD+ oxidoreductase | cis-3-Chloro-2-propene-1-ol + NAD+ <=> cis-3-Chloroallyl aldehyde + H+ + NADH | cytosol | - | WIE_RS22660 or WP_001058819.1 or WIE_RS15455 or WIE_RS20355 or WIE_RS14610 or WP_000737378.1 or WIE_RS02355 or WP_000234751.1 or WIE_RS03855 or WIE_RS18520 | -
CSPRNAH: Cephalosporin-C acetylhdrolase | Cephalosporin C + H2O <=> Acetate + Deacetylcephalosporin C + H+ | cytosol | - | WP_001298606.1 | -
DCAMT: Malonyl-CoA:3,4-dichloroaniline N-malonyltransferase | 3,4-Dichloroaniline + Malonyl-CoA <=> N-(3,4-Dichlorophenyl)-malonamate + CoA | cytosol | - | WP_000187876.1 or WIE_RS14680 | -
DCMTHCL: Dichloromethane chloride-lyase (chloride-hydrolysing) | Dichloromethane + H2O <=> 2 Hydrochloric Acid + formaldehyde | cytosol | - | WIE_RS06550 or WIE_RS02790 or WP_000281691.1 | -
FALDOR: formaldehyde:NAD+ oxidoreductase (mycothiol-formylating) | formaldehyde + Mycothiol + NAD+ <=> H+ + NADH + S-Formylmycothiol | cytosol | - | WP_001289178.1 or WP_000799949.1 or WIE_RS04680 | -
DHFUAH: 5,6-dihydro-5-fluorouracil amidohydrolase | 5,6-Dihydro-5-fluorouracil + H2O <=> alpha-Fluoro-beta-ureidopropionic acid + H+ | cytosol | - | WIE_RS00875 | -
DOFCAH: 5-deoxy-5-fluorocytidine aminohydrolase | 5-Deoxy-5-fluorocytidine + H2O + H+ <=> 5-Deoxy-5-fluorouridine + Ammonium | cytosol | - | WIE_RS19060 | -
FASPIH: N-Formimino-L-aspartate iminohydrolase | H2O + N-Formimino-L-aspartate <=> N-Formyl-L-aspartate + Ammonium | cytosol | - | WIE_RS19390 | -
FDOUPT: ATP:5-fluorodeoxyuridine 5-phosphotransferase | 5-Fluorodeoxyuridine + ATP <=> 5-Fluorodeoxyuridine monophosphate + ADP | cytosol | - | WP_001173653.1 | -
FLAALDAT: fluoroacetaldehyde:L-threonine aldehydetransferase | Fluoroacetaldehyde + L-threonine <=> 4-Fluoro-L-threonine + Acetaldehyde | cytosol | - | WP_000237951.1 | -
FUDNPT: ATP:5-fluorouridine 5-phosphotransferase | 5-Fluorouridine + ATP <=> 5-Fluorouridine monophosphate + ADP | cytosol | - | WP_001350149.1 or WIE_RS08045 | -
FUMNPRT: 5-fluorouridine monophosphate:diphosphate phospho-alpha-D-ribosyl-transferase | 5-Fluorouracil + H+ + 5-Phospho-alpha-D-ribose 1-diphosphate <=> 5-Fluorouridine monophosphate + Diphosphate | cytosol | - | WP_000334223.1 or WIE_RS10330 | -
GEMPPT: ATP:guanidinoethyyl-methyl-phosphate phosphotransferase | ATP + Guanidinoethyl methyl phosphate <=> ADP + H+ + N-Phosphoguanidinoethyl methyl phosphate | cytosol | - | WP_001296288.1 or WIE_RS09590 | -
HBZLFCL: 4-Hydroxybenzoylformate carboxy-lyase | 4-Hydroxybenzoylformate + H+ <=> 4-Hydroxybenzaldehyde (iJN746) + CO2 | cytosol | - | WIE_RS0124085 | -
HMR_7038: Trichloroethanol:NAD+ Oxidoreductase | Chloral Hydrate + H+ + NADH => Trichloroethanol + H2O + NAD+ | cytosol | 1.1.1.1 | WIE_RS02355 or WP_000737378.1 or WP_000234751.1 or WIE_RS03855 or WIE_RS18520 or WIE_RS22660 or WP_001058819.1 or WIE_RS15455 or WIE_RS20355 or WIE_RS14610 | -
HMSALDOR: 4-Hydroxymethylsalicylaldehyde: NAD+ Oxidoreductase | 2-Hydroxy-4-hydroxymethyl-benzaldehyde + H2O + NAD+ <=> 4-Hydroxymethylsalicylate + 2 H+ + NADH | cytosol | - | WP_000799949.1 or WIE_RS04680 or WP_001289178.1 | -
HNALDOR: 1-Hydroxy-2-naphthaldehyde: NAD+ Oxidoreductase | 1-Hydroxy-2-naphthaldehyde + H2O + NAD+ <=> 1-Hydroxy-2-naphthoate + 2 H+ + NADH | cytosol | - | WP_000799949.1 or WIE_RS04680 or WP_001289178.1 | -
HOCHCCOAH: 2-hydroxy-6-oxocyclohexane-1-carbonyl-CoA hydrolase (decyclizing) | 6-Oxo-2-hydroxycyclohexane-1-carboxyl-CoA + H2O <=> 3-Hydroxypimelyl-CoA + H+ | cytosol | - | WIE_RS20135 or WIE_RS11105 | -
HPTHOOR: 4-hydroxy-5-phenyltetrahydro-1,3-oxazin-2-one:NAD+ oxidoreductase | 4-Hydroxy-5-phenyltetrahydro-1,3-oxazin-2-one + NAD+ <=> 5-Phenyl-1,3-oxazinane-2,4-dione + H+ + NADH | cytosol | - | WIE_RS14610 or WIE_RS20355 or WIE_RS22660 or WP_001058819.1 or WIE_RS15455 or WIE_RS03855 or WIE_RS18520 or WIE_RS02355 or WP_000737378.1 or WP_000234751.1 | -
IPBET: 3-Isopropylbut-3-enoyl-CoA thioesterase | 3-Isopropylbut-3-enoyl-CoA + H2O <=> 3-Isopropylbut-3-enoic acid + CoA + 2 H+ | cytosol | - | WIE_RS20135 or WIE_RS11105 | -
KCHCCOAH: 2-Ketocyclohexane-1-carboxyl-CoA Hydrolase | 2-Oxocyclohexane-1-carbonyl-CoA + H2O <=> 2 H+ + Pimeloyl-CoA | cytosol | - | WIE_RS20135 or WIE_RS11105 | -
MDOCPPT: ATP:5-methyldeoxycytidine-5-phosphate phosphotransferase | ATP + Deoxy-5-methylcytidylate <=> 5-Methyldeoxycytidine diphosphate + ADP | cytosol | - | WP_000224573.1 | -
MSALDOR: 3-Methylsalicylaldehyde: NAD+ Oxidoreductase | H2O + 2-Hydroxy-3-methylbenzaldehyde + NAD+ <=> 3-Methylsalicylate + 2 H+ + NADH | cytosol | - | WP_001289178.1 or WP_000799949.1 or WIE_RS04680 | -
NPTHALDOR: 1-Naphthaldehyde: NAD+ Oxidoreductase | 1-Naphthaldehyde + H2O + NAD+ <=> alpha-Naphthoic acid + 2 H+ + NADH | cytosol | - | WP_000799949.1 or WIE_RS04680 or WP_001289178.1 | -
NPTHLTOR: 2-Naphthaldehyde: NAD+ Oxidoreductase | 2-Naphthaldehyde + H2O + NAD+ <=> beta-Naphthoic acid + 2 H+ + NADH | cytosol | - | WP_001289178.1 or WIE_RS04680 or WP_000799949.1 | -
PCNH: Penicillin hydrolase | H2O + Penicillin <=> H+ + Penicilloic acid | cytosol | - | WIE_RS00875 | -
PNCLNH: Penicillin G Hydrolase | H2O + Penicillin G => Benzylpenicilloic acid + H+ | cytosol | - | WIE_RS00875 | -
PPDMCOR: 2-phenyl-1,3-propanediol monocarbamate:NAD+ oxidoreductase | 2-Phenyl-1,3-propanediol monocarbamate + NAD+ <=> 3-Carbamoyl-2-phenylpropionaldehyde + H+ + NADH | cytosol | - | WP_000737378.1 or WIE_RS02355 or WP_000234751.1 or WIE_RS03855 or WIE_RS18520 or WIE_RS22660 or WP_001058819.1 or WIE_RS15455 or WIE_RS14610 or WIE_RS20355 | -
TCLPOR: trans-3-Chloro-2-propene-1-ol:NAD+ oxidoreductase | NAD+ + trans-3-Chloro-2-propene-1-ol <=> H+ + NADH + trans-3-Chloroallyl aldehyde | cytosol | - | WIE_RS20355 or WIE_RS14610 or WIE_RS22660 or WIE_RS15455 or WP_001058819.1 or WIE_RS03855 or WIE_RS18520 or WIE_RS02355 or WP_000737378.1 or WP_000234751.1 | -
TIMNPOR: 6-thioinosine 5-monophosphate:NAD+ oxidoreductase | 6-Thioinosine 5-monophosphate + H2O + NAD+ <=> 6-Thioxanthine 5-monophosphate + H+ + NADH | cytosol | - | WP_001296289.1 | -
VMCNPT: ATP:viomycin O-phosphotransferase | ATP + Viomycin <=> ADP + H+ + O-Phosphoviomycin | cytosol | - | WP_000002907.1 or WIE_RS01505 | -

Genes: WP_001283513.1, WIE_RS10110, WIE_RS03855, WIE_RS18520, WIE_RS02355, WP_000737378.1, WP_000234751.1, WIE_RS20355, WIE_RS14610, WIE_RS22660, WIE_RS15455, WP_001058819.1, WP_000799949.1, WIE_RS04680, WP_001289178.1, WP_001094477.1, WIE_RS09000, WP_001298606.1, WP_000187876.1, WIE_RS14680, WIE_RS06550, WIE_RS02790, WP_000281691.1, WIE_RS00875, WIE_RS19060, WIE_RS19390, WP_001173653.1, WP_000237951.1, WP_001350149.1, WIE_RS08045, WP_000334223.1, WIE_RS10330, WP_001296288.1, WIE_RS09590, WIE_RS0124085, WIE_RS20135, WIE_RS11105, WP_000224573.1, WP_001296289.1, WP_000002907.1, WIE_RS01505